Thiamine metabolism in Lawsonella clevelandensis
Subsystem of 1528099.142 (emmamglass/ProbioticsAndWomensHealth), a genome-scale metabolic model of Lawsonella clevelandensis. It holds 9 reactions and 13 genes.
The model file names no subsystems; reactions are grouped by the subsystem or pathway that their identifiers have in BiGG, VMH, KEGG or MetaCyc, so a group may be only a fragment of its pathway.
Identifiers like cbq:AL705_00645 are KEGG genes, often of other species, which seem to stand in for this genome's matching genes.

1. 1-Deoxy-D-Xylulose-5-Phosphate Synthase (rxn27845_c), EC 2.2.1.7
   Glyceraldehyde3-phosphate + Pyruvate + H+ → 1-deoxy-D-xylulose5-phosphate + CO2  (cytosol)
   Genes: cbq:AL705_00645

2. glycine oxidase (rxn07295_c), EC 1.4.3.19
   Glycine → Iminoglycine + 2 H+  (cytosol)
   Genes: cbq:AL705_03520

3. Thiamin Hydrolase (rxn32104_c), EC 3.5.99.2
   Toxopyrimidine + 4-Methyl-5--2-hydroxyethyl-thiazole → H2O + Thiamin  (cytosol)
   Genes: cbq:AL705_05035 or cbq:AL705_04480

4. Hydroxymethylpyrimidine Kinase (Phosphorylating) (rxn28046_c), EC 2.7.1.49
   ATP + Toxopyrimidine ⇌ ADP + H+ + 4-Amino-5-phosphomethyl-2-methylpyrimidine  (cytosol)
   Genes: cbq:AL705_08105

5. Hydroxymethylpyrimidine Phosphokinase (rxn28109_c), EC 2.7.4.7
   4-Amino-5-phosphomethyl-2-methylpyrimidine + ATP ⇌ ADP + 4-Amino-2-methyl-5-diphosphomethylpyrimidine  (cytosol)
   Genes: cbq:AL705_08105

6. Tmp-Ppase (rxn29006_c), EC 2.5.1.3
   4-Methyl-5--2-phosphoethyl-thiazole + 4-Amino-2-methyl-5-diphosphomethylpyrimidine + H+ ⇌ PPi + Thiamine phosphate  (cytosol)
   Genes: cbq:AL705_03525

7. Rxnqt-4191.D (rxn33098_c), EC 3.1.3.-, 3.1.3.100, 3.1.3.2
   Thiamine phosphate + H2O → Thiamin + Phosphate + H+  (cytosol)
   Genes: psuu:Psuf_007680 or cej:GC089_01765 or cbq:AL705_06535 or csx:CSING_12980 or llm:llmg_1854 or cef:CE1217

8. Thiamin Diphosphate Phosphohydrolase (rxn31790_c), EC 3.6.1.15
   H2O + TPP ⇌ Phosphate + H+ + Thiamine phosphate  (cytosol)
   Genes: psuu:Psuf_007680 or cbq:AL705_06535

9. ATP:thiamin-phosphate phosphotransferase (rxn38718_c), EC 2.7.4.16
   ATP + Thiamine phosphate → ADP + TPP  (cytosol)
   Genes: cbq:AL705_01290

Genes: psuu:Psuf_007680, cej:GC089_01765, cbq:AL705_06535, csx:CSING_12980, llm:llmg_1854, cef:CE1217, cbq:AL705_00645, cbq:AL705_03520, cbq:AL705_03525, cbq:AL705_05035, cbq:AL705_04480, cbq:AL705_01290, cbq:AL705_08105